Inositol phosphate metabolism in Homo sapiens
Subsystem of blankName (QuantitativeBiology/ai-hackathon-humangem), a genome-scale metabolic model of Homo sapiens. It holds 93 reactions and 101 genes.

1. 5-Diphosphoinositol pentakisphosphate diphosphohydrolase (MAR07654), EC 2.7.4.21
   5-pp-inspP5 + H2O → H+ + myo-inositol-hexakisphosphate + Pi  (nucleus)
   Genes: IP6K2 or PPIP5K2 or IP6K3 or PPIP5K1 or IP6K1

2. ATP:1D-myo-inositol-1,3,4,6-tetrakisphosphate 5-phosphotransferase (MAR08800), EC 2.7.1.151
   1D-myo-inositol-1,3,4,6-tetrakisphosphate + ATP → 1D-myo-inositol-1,3,4,5,6-pentakisphosphate + ADP + H+  (nucleus)
   Genes: IPMK

3. MAR08836, EC 2.7.4.21
   1D-myo-inositol-bisdiphosphate-tetrakisphosphate + 2 H2O → 1D-myo-inositol-1,3,4,5,6-pentakisphosphate + H+ + Pi + PPi  (nucleus)
   Genes: IP6K2 or PPIP5K2 or IP6K3 or PPIP5K1 or IP6K1

4. Phosphatidylinositol 4-Phosphate 3-Kinase, Endoplasmic Reticulum (MAR01618), EC 2.7.1.68
   ATP + 1-phosphatidyl-1D-myo-inositol-4-phosphate → ADP + H+ + 1-phosphatidyl-1D-myo-inositol-3,4-bisphosphate  (endoplasmic reticulum)
   Genes: PIK3C2B
   Evidence: PMID 9830063

5. MAR00663, EC 3.1.4.11
   H2O + PI pool → 1,2-diacylglycerol-LD-PI pool + H+ + inositol-1-phosphate  (cytosol)
   Genes: PLCB4 or PLCH1 or PLCD4 or PLCG1 or PLCB2 or PLCE1 or PLCZ1 or PLCH2 or PLCB3 or PLCD3 or PLCB1 or PLCD1 or PLCG2 or PLCXD2
   Evidence: PMID 11509606, 7356635

6. MAR04308, EC 5.5.1.4
   inositol-1-phosphate → glucose-6-phosphate  (cytosol)
   Genes: ISYNA1
   Evidence: PMID 12941308

7. 1D-myo-inositol-3-phosphate lyase (isomerizing) (MAR06572), EC 5.5.1.4
   glucose-6-phosphate → 1D-myo-inositol-3-phosphate  (cytosol)
   Genes: ISYNA1

8. 1D-myo-inositol 3-phosphate phosphohydrolase (MAR06571), EC 3.1.3.25
   1D-myo-inositol-3-phosphate + H2O → inositol + Pi  (cytosol)
   Genes: BPNT2 or IMPA1 or IMPA2

9. myo-Inositol:oxygen oxidoreductase (MAR06539), EC 1.13.99.1
   inositol + O2 → glucuronate + H+ + H2O  (cytosol)
   Genes: MIOX
   Evidence: PMID 15504367, 2226462, 6822903

10. 1D-myo-inositol 1-phosphate phosphohydrolase (MAR06540), EC 3.1.3.25
   H2O + inositol-1-phosphate → inositol + Pi  (cytosol)
   Genes: BPNT2 or IMPA1 or IMPA2
   Evidence: PMID 1319157, 2829849, 2906139, 2999094

11. ATP:1-phosphatidyl-1D-myo-inositol 3-phosphotransferase (MAR06542), EC 2.7.1.137
   ATP + PI pool → 1-phosphatidyl-1D-myo-inositol-3-phosphate + ADP + H+  (cytosol)
   Genes: PIK3C3

12. 1-Phosphatidyl-1D-myo-inositol 3-phosphate 3-phosphohydrolase (MAR06543), EC 3.1.3.64
   1-phosphatidyl-1D-myo-inositol-3-phosphate + H2O → PI pool + Pi  (cytosol)
   Genes: MTMR12 or MTM1
   Evidence: PMID 7556092

13. ATP:1-Phosphatidyl-1D-myo-inositol 4-phosphotransferase (MAR06546), EC 2.7.1.67
   ATP + PI pool → 1-phosphatidyl-1D-myo-inositol-4-phosphate + ADP + H+  (cytosol)
   Genes: PI4K2B or PI4KB or PI4K2A or PI4KA
   Evidence: PMID 7556092

14. ATP:1-Phosphatidyl-1D-myo-inositol 4-phosphotransferase (MAR06547), EC 3.1.3.-
   1-phosphatidyl-1D-myo-inositol-4-phosphate + H2O → PI pool + Pi  (cytosol)
   Genes: MTMR7 or PHPT1 or MTMR1 or MTMR2 or MTMR8 or TNS2 or NT5DC3 or FIG4 or NT5C or SGPP1 or CTDSPL2 or PTPRQ or MTMR6 or DUSP11 or SGPP2 or MTMR14 or INPPL1 or PMPCA or INPP5F or NT5M or PLPP6 or SACM1L or MDP1
   Evidence: PMID 7556092

15. MAR06579, EC 2.7.1.68
   ATP + PI pool → 1-phosphatidyl-1D-myo-inositol-5-phosphate + ADP + H+  (cytosol)
   Genes: PIP5K1B or PIP5K1A or PIP5KL1 or PIP5K1C
   Evidence: PMID 9211928, 10231032, 11493657, 10358929

16. ATP:1-phosphatidyl-1D-myo-inositol-5-phosphate 4-phosphotransferase (MAR06554), EC 2.7.1.149
   1-phosphatidyl-1D-myo-inositol-5-phosphate + ATP → ADP + H+ + phosphatidylinositol-4,5-bisphosphate  (cytosol)
   Genes: PIP4K2A or PIP4K2C or PIP4K2B
   Evidence: PMID 9356448, 7567999, 11756679, 9295334, 7567999, 11756679, 9356448, 7556092

17. Phosphatidyl-myo-inositol-4,5-bisphosphate 4-phosphohydrolase (MAR06552), EC 3.1.3.36
   H2O + phosphatidylinositol-4,5-bisphosphate → 1-phosphatidyl-1D-myo-inositol-4-phosphate + Pi  (cytosol)
   Genes: SYNJ2 or OCRL or INPP5E or SYNJ1 or INPP5B

18. ATP:1-phosphatidyl-1D-myo-inositol-4-phosphate 3-phosphotransferase (MAR06548), EC 2.7.1.154
   1-phosphatidyl-1D-myo-inositol-4-phosphate + ATP → 1-phosphatidyl-1D-myo-inositol-3,4-bisphosphate + ADP + H+  (cytosol)
   Genes: (PIK3C2A and PIK3C2B) or PIK3C2G or PIK3R5

19. 1-phosphatidyl-1D-myo-inositol-3,4-bisphosphate 4-phosphohydrolase (MAR06549), EC 3.1.3.66
   1-phosphatidyl-1D-myo-inositol-3,4-bisphosphate + H2O → 1-phosphatidyl-1D-myo-inositol-3-phosphate + Pi  (cytosol)
   Genes: INPP4A or INPP4B

20. ATP:1-phosphatidyl-1D-myo-inositol-3-phosphate 5-phosphotransferase (MAR06544), EC 2.7.1.150
   1-phosphatidyl-1D-myo-inositol-3-phosphate + ATP → 1-phosphatidyl-myo-inositol-3,5-bisphosphate + ADP + H+  (cytosol)
   Genes: PIKFYVE
   Evidence: PMID 9211928, 10231032, 11493657, 10358929

21. MAR06545, EC 3.1.3.-
   1-phosphatidyl-myo-inositol-3,5-bisphosphate + H2O → 1-phosphatidyl-1D-myo-inositol-3-phosphate + Pi  (cytosol)
   Genes: MTMR7 or PHPT1 or MTMR1 or MTMR2 or MTMR8 or TNS2 or NT5DC3 or FIG4 or NT5C or SGPP1 or CTDSPL2 or PTPRQ or MTMR6 or DUSP11 or SGPP2 or MTMR14 or INPPL1 or PMPCA or INPP5F or ASB12 or NT5M or PLPP6 or SACM1L or MDP1

22. MAR08813, EC 2.7.1.68
   1-phosphatidyl-1D-myo-inositol-3-phosphate + ATP → 1-phosphatidyl-1D-myo-inositol-3,4-bisphosphate + ADP + H+  (cytosol)
   Genes: PIP5K1B or PIP5K1A or PIP5KL1 or PIP5K1C

23. 1-Phosphatidyl-1D-myo-inositol 3,4-bisphosphate 3-phosphohydrolase (MAR06550), EC 3.1.3.67
   1-phosphatidyl-1D-myo-inositol-3,4-bisphosphate + H2O → 1-phosphatidyl-1D-myo-inositol-4-phosphate + Pi  (cytosol)
   Genes: TPTE2 or PTEN

24. ATP:1-phosphatidyl-1D-myo-inositol-4-phosphate 5-phosphotransferase (MAR06551), EC 2.7.1.68
   1-phosphatidyl-1D-myo-inositol-4-phosphate + ATP → ADP + H+ + phosphatidylinositol-4,5-bisphosphate  (cytosol)
   Genes: PIP5K1B or PIP5K1A or PIP5KL1 or PIP5K1C

25. 1-phosphatidyl-1D-myo-inositol-4,5-bisphosphate 4-phosphohydrolase (MAR06553), EC 3.1.3.78
   H2O + phosphatidylinositol-4,5-bisphosphate → 1-phosphatidyl-1D-myo-inositol-5-phosphate + Pi  (cytosol)
   Genes: PIP4P2 or PIP4P1

26. MAR06583, EC 3.1.3.67
   1-phosphatidyl-1D-myo-inositol-5-phosphate + H2O → PI pool + Pi  (cytosol)
   Genes: TPTE2 or PTEN
   Evidence: PMID 7556092, 9367831

27. MAR06587, EC 2.7.1.137
   1-phosphatidyl-1D-myo-inositol-5-phosphate + ATP → 1-phosphatidyl-myo-inositol-3,5-bisphosphate + ADP + H+  (cytosol)
   Genes: PIK3C3
   Evidence: PMID 9211928, 9043658, 11493657, 10358929

28. MAR08824, EC 2.7.1.137
   1-phosphatidyl-1D-myo-inositol-5-phosphate + ATP → ADP + H+ + phosphatidylinositol-3,5-bisphosphate  (cytosol)
   Genes: PIK3C3

29. MAR06591, EC 3.1.3.-
   H2O + phosphatidylinositol-3,5-bisphosphate → 1-phosphatidyl-1D-myo-inositol-5-phosphate + Pi  (cytosol)
   Genes: MTMR7 or PHPT1 or MTMR1 or MTMR2 or MTMR8 or TNS2 or NT5DC3 or FIG4 or NT5C or SGPP1 or CTDSPL2 or PTPRQ or MTMR6 or DUSP11 or SGPP2 or MTMR14 or INPPL1 or PMPCA or INPP5F or NT5M or PLPP6 or SACM1L or MDP1
   Evidence: PMID 7556092

30. MAR06595, EC 2.7.1.68
   ATP + phosphatidylinositol-3,5-bisphosphate → ADP + H+ + phosphatidylinositol-3,4,5-trisphosphate  (cytosol)
   Genes: PIP5K1B or PIP5K1A or PIP5KL1 or PIP5K1C
   Evidence: PMID 9211928, 10231032, 11493657, 10358929

31. Phosphatidylinositol-3,4,5-trisphosphate 3-phosphohydrolase (MAR06556), EC 3.1.3.67
   H2O + phosphatidylinositol-3,4,5-trisphosphate → phosphatidylinositol-4,5-bisphosphate + Pi  (cytosol)
   Genes: TPTE2 or PTEN

32. ATP:1-phosphatidyl-1D-myo-inositol-4,5-bisphosphate 3-phosphotransferase (MAR06555), EC 2.7.1.153
   ATP + phosphatidylinositol-4,5-bisphosphate → ADP + H+ + phosphatidylinositol-3,4,5-trisphosphate  (cytosol)
   Genes: (PIK3CA and PIK3R1) or PIK3CB or PIK3R2 or PIK3CG or PIK3R3 or PIK3R5 or PIK3CD

33. 1-phosphatidyl-1D-myo-inositol-3,4,5-trisphosphate 5-phosphohydrolase (MAR06557), EC 3.1.3.-
   H2O + phosphatidylinositol-3,4,5-trisphosphate → 1-phosphatidyl-1D-myo-inositol-3,4-bisphosphate + Pi  (cytosol)
   Genes: MTMR7 or PHPT1 or MTMR1 or MTMR2 or MTMR8 or TNS2 or NT5DC3 or FIG4 or NT5C or SGPP1 or CTDSPL2 or PTPRQ or MTMR6 or DUSP11 or SGPP2 or MTMR14 or INPPL1 or PMPCA or INPP5F or ASB12 or NT5M or PLPP6 or SACM1L or MDP1
   Evidence: PMID 7556092

34. MAR06592, EC 2.7.1.68
   1-phosphatidyl-1D-myo-inositol-3,4-bisphosphate + ATP → ADP + H+ + phosphatidylinositol-3,4,5-trisphosphate  (cytosol)
   Genes: PIP5K1B or PIP5K1A or PIP5KL1 or PIP5K1C
   Evidence: PMID 9211928, 10231032, 11493657, 10358929

35. MAR06558, EC 3.1.3.67
   H2O + phosphatidylinositol-3,4,5-trisphosphate → phosphatidylinositol-3,5-bisphosphate + Pi  (cytosol)
   Genes: TPTE2 or PTEN
   Evidence: PMID 7556092

36. 1-Phosphatidyl-1D-myo-inositol-4,5-bisphosphate inositoltrisphosphohydrolase (MAR06559), EC 3.1.4.11
   H2O + phosphatidylinositol-4,5-bisphosphate → 1,2-diacylglycerol-LD-PI pool + D-myo-inositol-1,4,5-trisphosphate + H+  (cytosol)
   Genes: PLCB4 or PLCH1 or PLCD4 or PLCG1 or PLCB2 or PLCE1 or PLCZ1 or PLCH2 or PLCB3 or PLCD3 or PLCB1 or PLCD1 or PLCG2 or PLCXD2

37. D-myo-Inositol-1,4,5-trisphosphate 5-phosphohydrolase (MAR06560), EC 3.1.3.56
   D-myo-inositol-1,4,5-trisphosphate + H2O → 1D-myo-inositol-1,4-bisphosphate + Pi  (cytosol)
   Genes: INPP5A or INPP5K or INPP5J

38. D-myo-Inositol-1,4-bisphosphate 1-phosphohydrolase (MAR06561), EC 3.1.3.57
   1D-myo-inositol-1,4-bisphosphate + H2O → 1D-myo-inositol-4-phosphate + Pi  (cytosol)
   Genes: INPP1

39. 1D-myo-inositol 4-phosphate phosphohydrolase (MAR06562), EC 3.1.3.25
   1D-myo-inositol-4-phosphate + H2O → inositol + Pi  (cytosol)
   Genes: BPNT2 or IMPA1 or IMPA2

40. MAR08806
   1D-myo-inositol-1,4-bisphosphate + H2O → inositol-1-phosphate + Pi  (cytosol)

41. ATP:1D-myo-inositol-1,4,5-trisphosphate 3-phosphotransferase (MAR06563), EC 2.7.1.127
   ATP + D-myo-inositol-1,4,5-trisphosphate → 1D-myo-inositol-1,3,4,5-tetrakisphosphate + ADP + H+  (cytosol)
   Genes: ITPKC or ITPKA or ITPKB

42. D-myo-Inositol 1,3,4,5-tetrakisphosphate 3-phosphohydrolase (MAR06564), EC 3.1.3.62
   1D-myo-inositol-1,3,4,5-tetrakisphosphate + H2O → D-myo-inositol-1,4,5-trisphosphate + Pi  (cytosol)
   Genes: MINPP1

43. ATP:1D-myo-inositol-1,4,5-trisphosphate 6-phosphotransferase (MAR06573), EC 2.7.1.151
   ATP + D-myo-inositol-1,4,5-trisphosphate → 1D-myo-inositol-1,4,5,6-tetrakisphosphate + ADP + H+  (cytosol)
   Genes: IPMK

44. ATP:1D-myo-inositol-1,4,5,6-tetrakisphosphate 3-phosphotransferase (MAR06574), EC 2.7.1.151
   1D-myo-inositol-1,4,5,6-tetrakisphosphate + ATP → 1D-myo-inositol-1,3,4,5,6-pentakisphosphate + ADP + H+  (cytosol)
   Genes: IPMK

45. ATP:1D-myo-inositol-3,4,5,6-tetrakisphosphate 1-phosphotransferase (MAR06575), EC 2.7.1.134
   1D-myo-inositol-1,3,4,5,6-pentakisphosphate + ADP + H+ ⇌ 1D-myo-inositol-3,4,5,6-tetrakisphosphate + ATP  (cytosol)
   Genes: ITPK1

46. ATP:1D-myo-inositol 1,3,4,5,6-pentakisphosphate 2-phosphotransferase (MAR06576), EC 2.7.1.158
   1D-myo-inositol-1,3,4,5,6-pentakisphosphate + ATP → ADP + H+ + myo-inositol-hexakisphosphate  (cytosol)
   Genes: IPPK

47. ATP:1D-myo-inositol-hexakisphosphate 5-phosphotransferase (MAR07652), EC 2.7.4.21
   ATP + myo-inositol-hexakisphosphate → 5-pp-inspP5 + ADP  (cytosol)
   Genes: IP6K2 or PPIP5K2 or IP6K3 or PPIP5K1 or IP6K1

48. 5-Diphosphoinositol pentakisphosphate diphosphohydrolase (MAR07655), EC 3.6.1.52
   5-pp-inspP5 + H2O → H+ + myo-inositol-hexakisphosphate + Pi  (cytosol)
   Genes: NUDT10 or NUDT4 or NUDT11 or NUDT3

49. ATP:1D-myo-inositol-5-diphosphate-pentakisphosphate phosphotransferase (MAR07656), EC 2.7.4.24
   5-pp-inspP5 + ATP → 1D-myo-inositol-bisdiphosphate-tetrakisphosphate + ADP  (cytosol)
   Genes: PPIP5K2 or PPIP5K1

50. MAR08835, EC 2.7.4.21
   1D-myo-inositol-bisdiphosphate-tetrakisphosphate + 2 H2O → 1D-myo-inositol-1,3,4,5,6-pentakisphosphate + H+ + Pi + PPi  (cytosol)
   Genes: IP6K2 or PPIP5K2 or IP6K3 or PPIP5K1 or IP6K1

51. MAR10067
   1D-myo-inositol-1,3,4,5,6-pentakisphosphate + H2O → 1D-myo-inositol-1,4,5,6-tetrakisphosphate + Pi  (cytosol)
   Genes: IPMK

52. MAR10068
   1D-myo-inositol-1,4,5,6-tetrakisphosphate + H2O → D-myo-inositol-1,4,5-trisphosphate + Pi  (cytosol)

53. D-myo-Inositol 1,3,4,5-tetrakisphosphate 5-phosphohydrolase (MAR06565), EC 3.1.3.56, 3.1.3.86
   1D-myo-inositol-1,3,4,5-tetrakisphosphate + H2O → 1D-myo-inositol-1,3,4-trisphosphate + Pi  (cytosol)
   Genes: INPP5A or INPP5K or INPP5D or INPP5J

54. ATP:1D-myo-inositol-1,3,4-trisphosphate 5-phosphotransferase (MAR06566), EC 2.7.1.159
   1D-myo-inositol-1,3,4-trisphosphate + ATP → 1D-myo-inositol-1,3,4,5-tetrakisphosphate + ADP + H+  (cytosol)
   Genes: ITPK1

55. ATP:1D-myo-inositol-1,3,4-trisphosphate 6-phosphotransferase (MAR06567), EC 2.7.1.159
   1D-myo-inositol-1,3,4-trisphosphate + ATP → 1D-myo-inositol-1,3,4,6-tetrakisphosphate + ADP + H+  (cytosol)
   Genes: ITPK1

56. ATP:1D-myo-inositol-1,3,4,6-tetrakisphosphate 5-phosphotransferase (MAR06568), EC 2.7.1.140
   1D-myo-inositol-1,3,4,6-tetrakisphosphate + ATP → 1D-myo-inositol-1,3,4,5,6-pentakisphosphate + ADP + H+  (cytosol)
   Genes: IPMK

57. D-myo-Inositol 1,3,4-trisphosphate 1-phosphohydrolase (MAR06569), EC 3.1.3.57
   1D-myo-inositol-1,3,4-trisphosphate + H2O → 1D-myo-inositol-3,4-bisphosphate + Pi  (cytosol)
   Genes: INPP1

58. D-myo-Inositol-3,4-bisphosphate 4-phosphohydrolase (MAR06570), EC 3.1.3.66
   1D-myo-inositol-3,4-bisphosphate + H2O → 1D-myo-inositol-3-phosphate + Pi  (cytosol)
   Genes: INPP4A or INPP4B

59. MAR08801
   1D-myo-inositol-1,3,4-trisphosphate + H2O → inositol-1,3-bisphosphate + Pi  (cytosol)

60. D-myo-Inositol-1,3-bisphosphate 3-phosphohydrolase (MAR08802)
   H2O + inositol-1,3-bisphosphate → inositol-1-phosphate + Pi  (cytosol)
   Genes: MTM1

61. MAR08822, EC 3.1.4.11
   1-phosphatidyl-1D-myo-inositol-4-phosphate + H2O → 1,2-diacylglycerol-LD-PI pool + 1D-myo-inositol-1,4-bisphosphate + H+  (cytosol)
   Genes: PLCB4 or PLCH1 or PLCD4 or PLCG1 or PLCB2 or PLCE1 or PLCZ1 or PLCH2 or PLCB3 or PLCD3 or PLCB1 or PLCD1 or PLCG2 or PLCXD2

62. MAR08815, EC 2.7.1.68
   1-phosphatidyl-1D-myo-inositol-3-phosphate + ATP → ADP + H+ + phosphatidylinositol-3,5-bisphosphate  (cytosol)
   Genes: PIP5K1B or PIP5K1A or PIP5KL1 or PIP5K1C

63. MAR06580, EC 2.7.1.68
   ATP + PI pool → 1-phosphatidyl-1D-myo-inositol-5-phosphate + ADP + H+  (Golgi apparatus)
   Genes: PIP5K1B or PIP5K1A or PIP5KL1 or PIP5K1C
   Evidence: PMID 9211928, 10231032, 11493657, 10358929

64. MAR06584, EC 3.1.3.67
   1-phosphatidyl-1D-myo-inositol-5-phosphate + H2O → PI pool + Pi  (Golgi apparatus)
   Genes: TPTE2 or PTEN
   Evidence: PMID 7556092, 9367831

65. MAR06588, EC 2.7.1.137
   1-phosphatidyl-1D-myo-inositol-5-phosphate + ATP → 1-phosphatidyl-myo-inositol-3,5-bisphosphate + ADP + H+  (Golgi apparatus)
   Genes: PIK3C3
   Evidence: PMID 9211928, 9043658, 11493657, 10358929

66. MAR06581, EC 2.7.1.68
   ATP + PI pool → 1-phosphatidyl-1D-myo-inositol-5-phosphate + ADP + H+  (endoplasmic reticulum)
   Genes: PIP5K1B or PIP5K1A or PIP5KL1 or PIP5K1C
   Evidence: PMID 9211928, 10231032, 11493657, 10358929

67. MAR06585, EC 3.1.3.67
   1-phosphatidyl-1D-myo-inositol-5-phosphate + H2O → PI pool + Pi  (endoplasmic reticulum)
   Genes: TPTE2 or PTEN
   Evidence: PMID 7556092, 9367831

68. ATP:1-phosphatidyl-1D-myo-inositol 3-phosphotransferase (MAR08827), EC 2.7.1.154
   ATP + PI pool → 1-phosphatidyl-1D-myo-inositol-3-phosphate + ADP + H+  (endoplasmic reticulum)
   Genes: (PIK3C2A and PIK3C2B) or PIK3C2G

69. MAR06589, EC 2.7.1.137
   1-phosphatidyl-1D-myo-inositol-5-phosphate + ATP → 1-phosphatidyl-myo-inositol-3,5-bisphosphate + ADP + H+  (endoplasmic reticulum)
   Genes: PIK3C3
   Evidence: PMID 9211928, 9043658, 11493657, 10358929

70. MAR08825, EC 2.7.1.154
   1-phosphatidyl-1D-myo-inositol-5-phosphate + ATP → ADP + H+ + phosphatidylinositol-3,5-bisphosphate  (endoplasmic reticulum)
   Genes: (PIK3C2A and PIK3C2B) or PIK3C2G

71. MAR08799, EC 2.7.1.151
   1D-myo-inositol-1,3,4,5-tetrakisphosphate + ATP → 1D-myo-inositol-1,3,4,5,6-pentakisphosphate + ADP + H+  (nucleus)
   Genes: IPMK

72. ATP:1D-myo-inositol-1,4,5,6-tetrakisphosphate 3-phosphotransferase (MAR08803), EC 2.7.1.151
   1D-myo-inositol-1,4,5,6-tetrakisphosphate + ATP → 1D-myo-inositol-1,3,4,5,6-pentakisphosphate + ADP + H+  (nucleus)
   Genes: IPMK

73. ATP:1D-myo-inositol-1,4,5-trisphosphate 6-phosphotransferase (MAR08804), EC 2.7.1.151
   ATP + D-myo-inositol-1,4,5-trisphosphate → 1D-myo-inositol-1,4,5,6-tetrakisphosphate + ADP + H+  (nucleus)
   Genes: IPMK

74. ATP:1D-myo-inositol-1,4,5-trisphosphate 3-phosphotransferase (MAR08805), EC 2.7.1.151
   ATP + D-myo-inositol-1,4,5-trisphosphate → 1D-myo-inositol-1,3,4,5-tetrakisphosphate + ADP + H+  (nucleus)
   Genes: IPMK

75. Phosphatidylinositol-3,4,5-trisphosphate 3-phosphohydrolase (MAR08807), EC 3.1.3.67
   H2O + phosphatidylinositol-3,4,5-trisphosphate → phosphatidylinositol-4,5-bisphosphate + Pi  (nucleus)
   Genes: PTEN

76. ATP:1-phosphatidyl-1D-myo-inositol-4,5-bisphosphate 3-phosphotransferase (MAR08816)
   ATP + phosphatidylinositol-4,5-bisphosphate → ADP + H+ + phosphatidylinositol-3,4,5-trisphosphate  (nucleus)
   Genes: PIK3CB or PIK3CG or PIK3CA or PIK3CD

77. 1-phosphatidyl-1D-myo-inositol-3,4,5-trisphosphate 5-phosphohydrolase (MAR08808)
   H2O + phosphatidylinositol-3,4,5-trisphosphate → 1-phosphatidyl-1D-myo-inositol-3,4-bisphosphate + Pi  (nucleus)
   Genes: INPPL1 or INPP5D

78. 1-Phosphatidyl-1D-myo-inositol 3,4-bisphosphate 3-phosphohydrolase (MAR08809)
   1-phosphatidyl-1D-myo-inositol-3,4-bisphosphate + H2O → 1-phosphatidyl-1D-myo-inositol-4-phosphate + Pi  (nucleus)
   Genes: MTM1

79. ATP:1-phosphatidyl-1D-myo-inositol-4-phosphate 3-phosphotransferase (MAR08819)
   1-phosphatidyl-1D-myo-inositol-4-phosphate + ATP → 1-phosphatidyl-1D-myo-inositol-3,4-bisphosphate + ADP + H+  (nucleus)
   Genes: (PIK3C2A and PIK3C2B) or PIK3C2G

80. 1-phosphatidyl-1D-myo-inositol-3,4-bisphosphate 4-phosphohydrolase (MAR08810)
   1-phosphatidyl-1D-myo-inositol-3,4-bisphosphate + H2O → 1-phosphatidyl-1D-myo-inositol-3-phosphate + Pi  (nucleus)
   Genes: INPP4A or INPP4B

81. 1-Phosphatidyl-1D-myo-inositol 3-phosphate 3-phosphohydrolase (MAR08812)
   1-phosphatidyl-1D-myo-inositol-3-phosphate + H2O → PI pool + Pi  (nucleus)
   Genes: MTM1

82. ATP:1-phosphatidyl-1D-myo-inositol 3-phosphotransferase (MAR08829)
   ATP + PI pool → 1-phosphatidyl-1D-myo-inositol-3-phosphate + ADP + H+  (nucleus)
   Genes: PIK3C3

83. MAR08814
   1-phosphatidyl-1D-myo-inositol-3-phosphate + ATP → 1-phosphatidyl-1D-myo-inositol-3,4-bisphosphate + ADP + H+  (nucleus)
   Genes: PIP5K1B or PIP5K1A or PIP5KL1 or PIP5K1C

84. MAR08811
   1-phosphatidyl-1D-myo-inositol-3,4-bisphosphate + ATP → ADP + H+ + phosphatidylinositol-3,4,5-trisphosphate  (nucleus)
   Genes: PIP5K1B or PIP5K1A or PIP5KL1 or PIP5K1C

85. ATP:1-Phosphatidyl-1D-myo-inositol 4-phosphotransferase (MAR08830)
   ATP + PI pool → 1-phosphatidyl-1D-myo-inositol-4-phosphate + ADP + H+  (nucleus)
   Genes: PI4K2B or PI4KB or PI4K2A or PI4KA

86. ATP:1-Phosphatidyl-1D-myo-inositol 4-phosphotransferase (MAR08820)
   1-phosphatidyl-1D-myo-inositol-4-phosphate + H2O → PI pool + Pi  (nucleus)

87. MAR08831
   ATP + PI pool → 1-phosphatidyl-1D-myo-inositol-5-phosphate + ADP + H+  (nucleus)
   Genes: PIP5K1B or PIP5K1A or PIP5KL1 or PIP5K1C

88. ATP:1-phosphatidyl-1D-myo-inositol-5-phosphate 4-phosphotransferase (MAR08826)
   1-phosphatidyl-1D-myo-inositol-5-phosphate + ATP → ADP + H+ + phosphatidylinositol-4,5-bisphosphate  (nucleus)
   Genes: PIP4K2A or PIP4K2C or PIP4K2B

89. Phosphatidyl-myo-inositol-4,5-bisphosphate 4-phosphohydrolase (MAR08817)
   H2O + phosphatidylinositol-4,5-bisphosphate → 1-phosphatidyl-1D-myo-inositol-4-phosphate + Pi  (nucleus)
   Genes: SYNJ2 or OCRL or INPP5E or SYNJ1 or INPP5B

90. ATP:1-phosphatidyl-1D-myo-inositol-4-phosphate 5-phosphotransferase (MAR08821)
   1-phosphatidyl-1D-myo-inositol-4-phosphate + ATP → ADP + H+ + phosphatidylinositol-4,5-bisphosphate  (nucleus)
   Genes: PIP5K1B or PIP5K1A or PIP5KL1 or PIP5K1C

91. 1-Phosphatidyl-1D-myo-inositol-4,5-bisphosphate inositoltrisphosphohydrolase (MAR08818), EC 3.1.4.11
   H2O + phosphatidylinositol-4,5-bisphosphate → D-myo-inositol-1,4,5-trisphosphate + H+ + 1,2-diacylglycerol-LD-PI pool  (nucleus)
   Genes: PLCB4 or PLCD4 or PLCG1 or PLCB2 or PLCE1 or PLCZ1 or PLCB3 or PLCD3 or PLCB1 or PLCD1 or PLCG2

92. MAR08823, EC 3.1.4.11
   1-phosphatidyl-1D-myo-inositol-4-phosphate + H2O → 1D-myo-inositol-1,4-bisphosphate + H+ + 1,2-diacylglycerol-LD-PI pool  (nucleus)
   Genes: PLCB1

93. MAR08833, EC 3.1.4.11
   H2O + PI pool → H+ + inositol-1-phosphate + 1,2-diacylglycerol-LD-PI pool  (nucleus)
   Genes: PLCB1